Biosynthesis of cofactors - Sinorhizobium meliloti GR4 (part 2 of 2)
KEGG pathway smeg01240
Organism: Sinorhizobium meliloti GR4 (Prokaryotes > Bacteria > Alphaproteobacteria > Sinorhizobium)
Genes are placed on KEGG's reference pathway by orthology. The organism may not use every step.

[Riboflavin biosynthesis, plants and bacteria, GTP => riboflavin/FMN/FAD (module M00125, partly present)]
8. Riboflavin => FMN. ATP + Riboflavin <=> ADP + FMN (R00549, EC 2.7.1.26). Catalysed by riboflavin kinase / FMN adenylyltransferase: C770_GR4Chr0793.
9. FMN => FAD. ATP + FMN <=> Diphosphate + FAD (R00161, EC 2.7.7.2). Catalysed by riboflavin kinase / FMN adenylyltransferase: C770_GR4Chr0793.

[Pimeloyl-ACP biosynthesis, BioC-BioH pathway, malonyl-ACP => pimeloyl-ACP (module M00572, partly present)]
1. Malonyl-[acyl-carrier protein] => Malonyl-[acp] methyl ester. Reaction R09543. No gene is listed for this step.
2. Malonyl-[acp] methyl ester => 3-Ketoglutaryl-[acp] methyl ester. Malonyl-[acp] methyl ester + Malonyl-[acyl-carrier protein] <=> 3-Ketoglutaryl-[acp] methyl ester + CO2 + Acyl-carrier protein (R10115, EC 2.3.1.179, 2.3.1.41). Catalysed by 3-oxoacyl-[acyl-carrier-protein] synthase I: C770_GR4Chr0255; 3-oxoacyl-[acyl-carrier-protein] synthase II: C770_GR4Chr1154, C770_GR4Chr1993, C770_GR4Chr1994.
3. 3-Ketoglutaryl-[acp] methyl ester => 3-Hydroxyglutaryl-[acp] methyl ester. 3-Ketoglutaryl-[acp] methyl ester + NADPH + H+ <=> 3-Hydroxyglutaryl-[acp] methyl ester + NADP+ (R10116, EC 1.1.1.100). Catalysed by 3-oxoacyl-[acyl-carrier protein] reductase: C770_GR4Chr0371, C770_GR4Chr1152, C770_GR4Chr3150, C770_GR4pC0757, C770_GR4pC0815, C770_GR4pC0940, C770_GR4pC1012, C770_GR4pD0624, C770_GR4pD1128, C770_GR4pD1159.
4. 3-Hydroxyglutaryl-[acp] methyl ester => Enoylglutaryl-[acp] methyl ester. 3-Hydroxyglutaryl-[acp] methyl ester <=> Enoylglutaryl-[acp] methyl ester + H2O (R10117, EC 4.2.1.59). Catalysed by 3-hydroxyacyl-[acyl-carrier-protein] dehydratase: C770_GR4Chr1522, C770_GR4Chr1995.
5. Enoylglutaryl-[acp] methyl ester => Glutaryl-[acp] methyl ester. Enoylglutaryl-[acp] methyl ester + NADPH + H+ <=> Glutaryl-[acp] methyl ester + NADP+ (R10118, EC 1.3.1.10). Catalysed by enoyl-[acyl-carrier protein] reductase I: C770_GR4Chr0254, C770_GR4Chr0897, C770_GR4pC1173.
6. Glutaryl-[acp] methyl ester => 3-Ketopimeloyl-[acp] methyl ester. Glutaryl-[acp] methyl ester + Malonyl-[acyl-carrier protein] <=> 3-Ketopimeloyl-[acp] methyl ester + CO2 + Acyl-carrier protein (R10119, EC 2.3.1.179, 2.3.1.41). Catalysed by 3-oxoacyl-[acyl-carrier-protein] synthase I: C770_GR4Chr0255; 3-oxoacyl-[acyl-carrier-protein] synthase II: C770_GR4Chr1154, C770_GR4Chr1993, C770_GR4Chr1994.
7. 3-Ketopimeloyl-[acp] methyl ester => 3-Hydroxypimeloyl-[acp] methyl ester. 3-Ketopimeloyl-[acp] methyl ester + NADPH + H+ <=> 3-Hydroxypimeloyl-[acp] methyl ester + NADP+ (R10120, EC 1.1.1.100). Catalysed by 3-oxoacyl-[acyl-carrier protein] reductase: C770_GR4Chr0371, C770_GR4Chr1152, C770_GR4Chr3150, C770_GR4pC0757, C770_GR4pC0815, C770_GR4pC0940, C770_GR4pC1012, C770_GR4pD0624, C770_GR4pD1128, C770_GR4pD1159.
8. 3-Hydroxypimeloyl-[acp] methyl ester => Enoylpimeloyl-[acp] methyl ester. 3-Hydroxypimeloyl-[acp] methyl ester <=> Enoylpimeloyl-[acp] methyl ester + H2O (R10121, EC 4.2.1.59). Catalysed by 3-hydroxyacyl-[acyl-carrier-protein] dehydratase: C770_GR4Chr1522, C770_GR4Chr1995.
9. Enoylpimeloyl-[acp] methyl ester => Pimeloyl-[acyl-carrier protein] methyl ester. Enoylpimeloyl-[acp] methyl ester + NADPH + H+ <=> Pimeloyl-[acyl-carrier protein] methyl ester + NADP+ (R10122, EC 1.3.1.10). Catalysed by enoyl-[acyl-carrier protein] reductase I: C770_GR4Chr0254, C770_GR4Chr0897, C770_GR4pC1173.
10. Pimeloyl-[acyl-carrier protein] methyl ester => Pimeloyl-[acyl-carrier protein]. Reaction R09725. No gene is listed for this step.

[Ubiquinone biosynthesis, O2-independent, prokaryotes, chorismate (+ polyprenyl-PP) => ubiquinol (module M00989, partly present)]
1. Chorismate <=> 4-Hydroxybenzoate. Reaction R01302. No gene is listed for this step.
2. 4-Hydroxybenzoate + all-trans-Polyprenyl diphosphate => 4-Hydroxy-3-polyprenylbenzoate. all-trans-Polyprenyl diphosphate + 4-Hydroxybenzoate <=> 4-Hydroxy-3-polyprenylbenzoate + Diphosphate (R05000, EC 2.5.1.39). Catalysed by 4-hydroxybenzoate polyprenyltransferase: C770_GR4Chr0861.
3. 4-Hydroxy-3-polyprenylbenzoate => 2-Polyprenylphenol. 2-Polyprenylphenol + CO2 <=> 4-Hydroxy-3-polyprenylbenzoate (R04985, EC 4.1.1.98). Catalysed by 4-hydroxy-3-polyprenylbenzoate decarboxylase: C770_GR4pC0691; flavin prenyltransferase: C770_GR4pC0692, C770_GR4pD1459.
4. 2-Polyprenylphenol => 2-Polyprenyl-6-hydroxyphenol. 2-Polyprenylphenol + Prephenate + Acceptor <=> 2-Polyprenyl-6-hydroxyphenol + Phenylpyruvate + CO2 + Reduced acceptor (R13439, EC 1.97.1.15). Catalysed by 2-(all-trans-polyprenyl)phenol 6-hydroxylase (prephenate) UbiU: C770_GR4pC0689; 2-(all-trans-polyprenyl)phenol 6-hydroxylase (prephenate) UbiV: C770_GR4pC0688.
5. 2-Polyprenyl-6-hydroxyphenol => 2-Polyprenyl-6-methoxyphenol. 2-Polyprenyl-6-hydroxyphenol + S-Adenosyl-L-methionine <=> 2-Polyprenyl-6-methoxyphenol + S-Adenosyl-L-homocysteine (R08769, EC 2.1.1.222). Catalysed by 2-polyprenyl-6-hydroxyphenyl methylase / 3-demethylubiquinone-9 3-methyltransferase: C770_GR4Chr2726.
6. 2-Polyprenyl-6-methoxyphenol => 2-Methoxy-6-all-trans-polyprenyl-1,4-benzoquinol. 2-Polyprenyl-6-methoxyphenol + Prephenate + Acceptor <=> 2-Methoxy-6-all-trans-polyprenyl-1,4-benzoquinol + Phenylpyruvate + CO2 + Reduced acceptor (R13440, EC 1.97.1.15). Catalysed by 2-(all-trans-polyprenyl)phenol 6-hydroxylase (prephenate) UbiU: C770_GR4pC0689; 2-(all-trans-polyprenyl)phenol 6-hydroxylase (prephenate) UbiV: C770_GR4pC0688.
7. 2-Methoxy-6-all-trans-polyprenyl-1,4-benzoquinol => 5-Methoxy-2-methyl-3-(all-trans-polyprenyl)benzene-1,4-diol. S-Adenosyl-L-methionine + 2-Methoxy-6-all-trans-polyprenyl-1,4-benzoquinol <=> S-Adenosyl-L-homocysteine + 5-Methoxy-2-methyl-3-(all-trans-polyprenyl)benzene-1,4-diol (R09737, EC 2.1.1.201). Catalysed by demethylmenaquinone methyltransferase / 2-methoxy-6-polyprenyl-1,4-benzoquinol methylase: C770_GR4Chr0373.
8. 5-Methoxy-2-methyl-3-(all-trans-polyprenyl)benzene-1,4-diol => 3-Demethylubiquinol. 5-Methoxy-2-methyl-3-(all-trans-polyprenyl)benzene-1,4-diol + Prephenate + Acceptor <=> 3-Demethylubiquinol + Phenylpyruvate + CO2 + Reduced acceptor (R13441, EC 1.97.1.15). Catalysed by 2-(all-trans-polyprenyl)phenol 6-hydroxylase (prephenate) UbiU: C770_GR4pC0689; 2-(all-trans-polyprenyl)phenol 6-hydroxylase (prephenate) UbiV: C770_GR4pC0688.
9. 3-Demethylubiquinol => Ubiquinol. S-Adenosyl-L-methionine + 3-Demethylubiquinol <=> S-Adenosyl-L-homocysteine + Ubiquinol (R12657, EC 2.1.1.64). Catalysed by 2-polyprenyl-6-hydroxyphenyl methylase / 3-demethylubiquinone-9 3-methyltransferase: C770_GR4Chr2726.

[De novo pyrimidine biosynthesis, glutamine (+ PRPP) => UMP (module M00051, partly present)]
1. L-Glutamine => Carbamoyl phosphate. 2 ATP + L-Glutamine + HCO3- + H2O <=> 2 ADP + Orthophosphate + L-Glutamate + Carbamoyl phosphate (R00575, EC 6.3.5.5). Catalysed by carbamoyl-phosphate synthase large subunit: C770_GR4Chr1601, C770_GR4pD0844; carbamoyl-phosphate synthase small subunit: C770_GR4Chr2426.
2. Carbamoyl phosphate => N-Carbamoyl-L-aspartate. Carbamoyl phosphate + L-Aspartate <=> Orthophosphate + N-Carbamoyl-L-aspartate (R01397, EC 2.1.3.2). Catalysed by aspartate carbamoyltransferase catalytic subunit: C770_GR4Chr1320.
3. N-Carbamoyl-L-aspartate => (S)-Dihydroorotate. (S)-Dihydroorotate + H2O <=> N-Carbamoyl-L-aspartate (R01993, EC 3.5.2.3). Catalysed by dihydroorotase: C770_GR4Chr0490, C770_GR4Chr1319, C770_GR4pC0052.
4. (S)-Dihydroorotate => Orotate. (S)-Dihydroorotate + Quinone <=> Orotate + Hydroquinone (R01868, EC 1.3.5.2). Catalysed by dihydroorotate dehydrogenase: C770_GR4Chr0545.
5. Orotate + 5-Phospho-alpha-D-ribose 1-diphosphate => Orotidine 5'-phosphate. Orotidine 5'-phosphate + Diphosphate <=> Orotate + 5-Phospho-alpha-D-ribose 1-diphosphate (R01870, EC 2.4.2.10). Catalysed by orotate phosphoribosyltransferase: C770_GR4Chr0491.
6. Orotidine 5'-phosphate => UMP. Orotidine 5'-phosphate <=> UMP + CO2 (R00965, EC 4.1.1.23). Catalysed by orotidine-5'-phosphate decarboxylase: C770_GR4Chr0340.

[Pyridoxal phosphate biosynthesis, erythrose-4P => pyridoxal-P (module M00124, partly present)]
1. D-Erythrose 4-phosphate <=> 4-Phospho-D-erythronate. Reaction R01825. No gene is listed for this step.
2. 4-Phospho-D-erythronate <=> 2-Oxo-3-hydroxy-4-phosphobutanoate. Reaction R04210. No gene is listed for this step.
3. 2-Oxo-3-hydroxy-4-phosphobutanoate <=> O-Phospho-4-hydroxy-L-threonine. O-Phospho-4-hydroxy-L-threonine + 2-Oxoglutarate <=> 2-Oxo-3-hydroxy-4-phosphobutanoate + L-Glutamate (R05085, EC 2.6.1.52). Catalysed by phosphoserine aminotransferase: C770_GR4Chr2855.
4. O-Phospho-4-hydroxy-L-threonine => 2-Amino-3-oxo-4-phosphonooxybutyrate. O-Phospho-4-hydroxy-L-threonine + NAD+ <=> 2-Amino-3-oxo-4-phosphonooxybutyrate + NADH + H+ (R05681, EC 1.1.1.262). Catalysed by 4-hydroxythreonine-4-phosphate dehydrogenase: C770_GR4Chr1159, C770_GR4pD0153.
5. 2-Amino-3-oxo-4-phosphonooxybutyrate => 3-Amino-2-oxopropyl phosphate. 2-Amino-3-oxo-4-phosphonooxybutyrate <=> 3-Amino-2-oxopropyl phosphate + CO2 (R07406, EC 1.1.1.262). Catalysed by 4-hydroxythreonine-4-phosphate dehydrogenase: C770_GR4Chr1159, C770_GR4pD0153.
6. 3-Amino-2-oxopropyl phosphate => Pyridoxine phosphate. 3-Amino-2-oxopropyl phosphate + 1-Deoxy-D-xylulose 5-phosphate <=> Pyridoxine phosphate + Orthophosphate + 2 H2O (R05838, EC 2.6.99.2). Catalysed by pyridoxine 5-phosphate synthase: C770_GR4Chr2139.
7. Pyridoxine phosphate => Pyridoxal phosphate. Pyridoxine phosphate + Oxygen <=> Hydrogen peroxide + Pyridoxal phosphate (R00278, EC 1.4.3.5). Catalysed by pyridoxamine 5'-phosphate oxidase: C770_GR4Chr0894.

[Thiamine biosynthesis, prokaryotes, AIR (+ DXP/glycine) => TMP/TPP (module M00895, partly present)]
1. Sulfur-carrier protein => Adenylyl-[sulfur-carrier protein]. Reaction R07459. No gene is listed for this step.
2. Adenylyl-[sulfur-carrier protein] => Thiocarboxy-[sulfur-carrier protein]. Reaction R07461. No gene is listed for this step.
3. New starting compound: Glycine => Iminoglycine. Glycine + Oxygen <=> Iminoglycine + Hydrogen peroxide (R07463, EC 1.4.3.19). Catalysed by glycine oxidase: C770_GR4pD0094, C770_GR4pD0421.
4. 1-Deoxy-D-xylulose 5-phosphate + Iminoglycine + Thiocarboxy-[sulfur-carrier protein] => 2-[(2R,5Z)-2-Carboxy-4-methylthiazol-5(2H)-ylidene]ethyl phosphate. 1-Deoxy-D-xylulose 5-phosphate + Iminoglycine + Thiocarboxy-[sulfur-carrier protein] <=> 2-[(2R,5Z)-2-Carboxy-4-methylthiazol-5(2H)-ylidene]ethyl phosphate + Sulfur-carrier protein + 2 H2O (R10247, EC 2.8.1.10). Catalysed by thiazole synthase: C770_GR4pD0092.
5. 2-[(2R,5Z)-2-Carboxy-4-methylthiazol-5(2H)-ylidene]ethyl phosphate => 2-(2-Carboxy-4-methylthiazol-5-yl)ethyl phosphate. Reaction R09977. No gene is listed for this step.
6. New starting compound: Aminoimidazole ribotide => 4-Amino-2-methyl-5-(phosphooxymethyl)pyrimidine. Aminoimidazole ribotide + S-Adenosyl-L-methionine <=> 4-Amino-2-methyl-5-(phosphooxymethyl)pyrimidine + 5'-Deoxyadenosine + L-Methionine + Formate + CO (R03472, EC 4.1.99.17). Catalysed by phosphomethylpyrimidine synthase: C770_GR4pD0095.
7. 4-Amino-2-methyl-5-(phosphooxymethyl)pyrimidine => 4-Amino-5-hydroxymethyl-2-methylpyrimidine diphosphate. ATP + 4-Amino-2-methyl-5-(phosphooxymethyl)pyrimidine <=> ADP + 4-Amino-5-hydroxymethyl-2-methylpyrimidine diphosphate (R04509, EC 2.7.4.7). Catalysed by hydroxymethylpyrimidine/phosphomethylpyrimidine kinase: C770_GR4pD0500.
8. 4-Amino-5-hydroxymethyl-2-methylpyrimidine diphosphate + 2-(2-Carboxy-4-methylthiazol-5-yl)ethyl phosphate => Thiamin monophosphate. 4-Amino-5-hydroxymethyl-2-methylpyrimidine diphosphate + 2-(2-Carboxy-4-methylthiazol-5-yl)ethyl phosphate <=> Thiamin monophosphate + Diphosphate + CO2 (R10712, EC 2.5.1.3). Catalysed by thiamine-phosphate pyrophosphorylase: C770_GR4Chr2906, C770_GR4pD0091.
9. Thiamin monophosphate => Thiamin diphosphate. Reaction R00617. No gene is listed for this step.

[F420 biosynthesis, archaea (module M00378, partly present)]
1. 5-Amino-6-(1-D-ribitylamino)uracil => 5-Amino-5-(4-hydroxybenzyl)-6-(D-ribitylimino)-5,6-dihydrouracil. Reaction R12161. No gene is listed for this step.
2. 5-Amino-5-(4-hydroxybenzyl)-6-(D-ribitylimino)-5,6-dihydrouracil => 7,8-Didemethyl-8-hydroxy-5-deazariboflavin. Reaction R12162. No gene is listed for this step.
3. New starting compound: (2S)-2-Phospholactate => (2S)-Lactyl-2-diphospho-5'-guanosine. (2S)-2-Phospholactate + GTP <=> (2S)-Lactyl-2-diphospho-5'-guanosine + Diphosphate (R09397, EC 2.7.7.68). Catalysed by 2-phospho-L-lactate/phosphoenolpyruvate guanylyltransferase: C770_GR4pC0060.
4. (2S)-Lactyl-2-diphospho-5'-guanosine + 7,8-Didemethyl-8-hydroxy-5-deazariboflavin => Coenzyme F420-0. 7,8-Didemethyl-8-hydroxy-5-deazariboflavin + (2S)-Lactyl-2-diphospho-5'-guanosine <=> Coenzyme F420-0 + GMP (R09398, EC 2.7.8.28). Catalysed by LPPG:FO 2-phospho-L-lactate transferase: C770_GR4pC0059.
5. Coenzyme F420-0 => Coenzyme F420-1. Coenzyme F420-0 + GTP + L-Glutamate <=> Coenzyme F420-1 + GDP + Orthophosphate (R09399, EC 6.3.2.31). Catalysed by coenzyme F420-0:L-glutamate ligase / coenzyme F420-1:gamma-L-glutamate ligase: C770_GR4pC0058.
6. Coenzyme F420-1 => Coenzyme F420. Coenzyme F420-1 + GTP + L-Glutamate <=> Coenzyme F420 + GDP + Orthophosphate (R09400, EC 6.3.2.34). Catalysed by coenzyme F420-0:L-glutamate ligase / coenzyme F420-1:gamma-L-glutamate ligase: C770_GR4pC0058.

[Pantothenate biosynthesis, valine/L-aspartate => pantothenate (module M00119, partly present)]
1. L-Valine <=> 3-Methyl-2-oxobutanoic acid. L-Valine + 2-Oxoglutarate <=> 3-Methyl-2-oxobutanoic acid + L-Glutamate (R01214, EC 2.6.1.42). Catalysed by branched-chain amino acid aminotransferase: C770_GR4Chr0228, C770_GR4Chr0974.
2. 3-Methyl-2-oxobutanoic acid => 2-Dehydropantoate. 5,10-Methylenetetrahydrofolate + 3-Methyl-2-oxobutanoic acid + H2O <=> Tetrahydrofolate + 2-Dehydropantoate (R01226, EC 2.1.2.11). Catalysed by 3-methyl-2-oxobutanoate hydroxymethyltransferase: C770_GR4Chr2216, C770_GR4pD1027.
3. 2-Dehydropantoate => (R)-Pantoate. Reaction R02472. No gene is listed for this step.
4. New starting compound: L-Aspartate => beta-Alanine. Reaction R00489. No gene is listed for this step.
5. (R)-Pantoate + beta-Alanine => Pantothenate. ATP + (R)-Pantoate + beta-Alanine <=> AMP + Diphosphate + Pantothenate (R02473, EC 6.3.2.1). Catalysed by pantoate--beta-alanine ligase: C770_GR4Chr2217.

[Further reactions]
Demethylmenaquinol => Menaquinol. Demethylmenaquinol + S-Adenosyl-L-methionine <=> Menaquinol + S-Adenosyl-L-homocysteine (R09736, EC 2.1.1.163). Catalysed by demethylmenaquinone methyltransferase / 2-methoxy-6-polyprenyl-1,4-benzoquinol methylase: C770_GR4Chr0373.
2-Polyprenyl-6-methoxyphenol => 2-Methoxy-6-all-trans-polyprenyl-1,4-benzoquinol. 2-Polyprenyl-6-methoxyphenol + Oxygen <=> 2-Methoxy-6-all-trans-polyprenyl-1,4-benzoquinol + H2O (R12658, EC 1.14.13.-). Catalysed by 2-octaprenyl-6-methoxyphenol hydroxylase: C770_GR4Chr1714, C770_GR4Chr3272.
Coproporphyrin III => Fe-coproporphyrin III. Fe-coproporphyrin III + 2 H+ <=> Coproporphyrin III + Fe2+ (R11329, EC 4.99.1.9). Catalysed by protoporphyrin/coproporphyrin ferrochelatase: C770_GR4Chr2930.
Glycine => 5-Aminolevulinate. Succinyl-CoA + Glycine <=> 5-Aminolevulinate + CoA + CO2 (R00830, EC 2.3.1.37). Catalysed by 5-aminolevulinate synthase: C770_GR4Chr3127.
Sirohydrochlorin => Siroheme. Siroheme + 2 H+ <=> Fe2+ + Sirohydrochlorin (R02864, EC 4.99.1.4). Catalysed by uroporphyrin-III C-methyltransferase / precorrin-2 dehydrogenase / sirohydrochlorin ferrochelatase: C770_GR4Chr1488, C770_GR4pD0477.
D-Glucose 1-phosphate => UDP-glucose. UTP + D-Glucose 1-phosphate <=> Diphosphate + UDP-glucose (R00289, EC 2.7.7.9). Catalysed by UTP--glucose-1-phosphate uridylyltransferase: C770_GR4Chr2934, C770_GR4pD0502.
UDP-glucose => UDP-glucuronate. UDP-glucose + H2O + 2 NAD+ <=> UDP-glucuronate + 2 NADH + 2 H+ (R00286, EC 1.1.1.22). Catalysed by UDPglucose 6-dehydrogenase: C770_GR4Chr1090.
L-Gulonate => L-Gulono-1,4-lactone. L-Gulono-1,4-lactone + H2O <=> L-Gulonate (R02933, EC 3.1.1.17). Catalysed by gluconolactonase: C770_GR4pC1330, C770_GR4pD1162.
Thiamine => Thiamin diphosphate. ATP + Thiamine <=> AMP + Thiamin diphosphate (R00619, EC 2.7.6.2). Catalysed by thiamine pyrophosphokinase: C770_GR4Chr3344.
Pimeloyl-[acyl-carrier protein] => 8-Amino-7-oxononanoate. Pimeloyl-[acyl-carrier protein] + L-Alanine <=> 8-Amino-7-oxononanoate + Acyl-carrier protein + CO2 (R10124, EC 2.3.1.47). Catalysed by 8-amino-7-oxononanoate synthase: C770_GR4pC0931, C770_GR4pC0935.
Pimeloyl-CoA => 8-Amino-7-oxononanoate. Pimeloyl-CoA + L-Alanine <=> 8-Amino-7-oxononanoate + CoA + CO2 (R03210, EC 2.3.1.47). Catalysed by 8-amino-7-oxononanoate synthase: C770_GR4pC0931, C770_GR4pC0935.
(2R)-3-Sulfolactate => 3-Sulfopyruvate. (2R)-3-Sulfolactate + NAD+ <=> 3-Sulfopyruvate + NADH + H+ (R07136, EC 1.1.1.337). Catalysed by L-2-hydroxycarboxylate dehydrogenase (NAD+): C770_GR4pC1290.
3-Aminopropanal => beta-Alanine. 3-Aminopropanal + NAD+ + H2O <=> beta-Alanine + NADH + H+ (R00904, EC 1.2.1.3). Catalysed by aldehyde dehydrogenase (NAD+): C770_GR4Chr2605, C770_GR4pC0382, C770_GR4pD0774.
Chorismate => 4-Amino-4-deoxychorismate. Chorismate + L-Glutamine <=> 4-Amino-4-deoxychorismate + L-Glutamate (R01716, EC 2.6.1.85). Catalysed by para-aminobenzoate synthetase component I: C770_GR4Chr2924.
4-Amino-4-deoxychorismate => 4-Aminobenzoate. 4-Amino-4-deoxychorismate <=> 4-Aminobenzoate + Pyruvate (R05553, EC 4.1.3.38). Catalysed by 4-amino-4-deoxychorismate lyase: C770_GR4Chr2925.
Phylloquinone => Phylloquinol. Phylloquinone + NADH + H+ <=> Phylloquinol + NAD+ (R03816, EC 1.6.5.2). Catalysed by NAD(P)H dehydrogenase (quinone): C770_GR4Chr3045; NAD(P)H dehydrogenase (quinone): C770_GR4Chr1674, C770_GR4pC0310; NAD(P)H dehydrogenase (quinone): C770_GR4Chr2136.
Heme => Heme O. Heme + H2O + trans,trans-Farnesyl diphosphate <=> Heme O + Diphosphate (R07411, EC 2.5.1.141). Catalysed by heme o synthase: C770_GR4Chr0905.
Heme O => Heme A. Heme O + H2O + 2 Acceptor <=> Heme A + 2 Reduced acceptor (R07412, EC 1.17.99.9). Catalysed by heme a synthase: C770_GR4Chr1253.
GTP => 7,8-Dihydroneopterin 3'-triphosphate. GTP + H2O <=> 7,8-Dihydroneopterin 3'-triphosphate + Formate (R00424, EC 3.5.4.16). Catalysed by GTP cyclohydrolase IA: C770_GR4Chr1440.
7,8-Dihydroneopterin 3'-triphosphate => 6-Pyruvoyltetrahydropterin. 7,8-Dihydroneopterin 3'-triphosphate <=> 6-Pyruvoyltetrahydropterin + Triphosphate (R04286, EC 4.2.3.12). Catalysed by 6-pyruvoyltetrahydropterin/6-carboxytetrahydropterin synthase: C770_GR4pD0523.
4-Methyl-5-(2-phosphooxyethyl)thiazole + 4-Amino-5-hydroxymethyl-2-methylpyrimidine diphosphate => Thiamin monophosphate. 4-Amino-5-hydroxymethyl-2-methylpyrimidine diphosphate + 4-Methyl-5-(2-phosphooxyethyl)thiazole <=> Diphosphate + Thiamin monophosphate (R03223, EC 2.5.1.3). Catalysed by thiamine-phosphate pyrophosphorylase: C770_GR4Chr2906, C770_GR4pD0091.
Menaquinone => Menaquinol. Menaquinone + H+ + NADH <=> Menaquinol + NAD+ (R02964, EC 1.6.5.2). Catalysed by NAD(P)H dehydrogenase (quinone): C770_GR4Chr3045; NAD(P)H dehydrogenase (quinone): C770_GR4Chr1674, C770_GR4pC0310; NAD(P)H dehydrogenase (quinone): C770_GR4Chr2136.
NAD+ => NADP+. ATP + NAD+ <=> ADP + NADP+ (R00104, EC 2.7.1.23). Catalysed by NAD+ kinase: C770_GR4Chr1345.
Dihydrofolate <=> Folate. Dihydrofolate + NAD+ <=> Folate + NADH + H+ (R02235, EC 1.5.1.3). Catalysed by dihydrofolate reductase: C770_GR4Chr2179.
Folate => Tetrahydrofolate. Tetrahydrofolate + 2 NAD+ <=> Folate + 2 NADH + 2 H+ (R00937, EC 1.5.1.3). Catalysed by dihydrofolate reductase: C770_GR4Chr2179.
Tetrahydrofolate <=> THF-L-glutamate. ATP + Tetrahydrofolate + L-Glutamate <=> ADP + Orthophosphate + THF-L-glutamate (R00942, EC 6.3.2.17). Catalysed by dihydrofolate synthase / folylpolyglutamate synthase: C770_GR4Chr0031.
Folate => Tetrahydrofolate. Tetrahydrofolate + 2 NADP+ <=> Folate + 2 NADPH + 2 H+ (R00940, EC 1.5.1.3). Catalysed by dihydrofolate reductase: C770_GR4Chr2179.
Dihydrofolate <=> Folate. Dihydrofolate + NADP+ <=> Folate + NADPH + H+ (R02236, EC 1.5.1.3). Catalysed by dihydrofolate reductase: C770_GR4Chr2179.
UDP-glucuronate <=> UDP-D-galacturonate (R01385, EC 5.1.3.6). Catalysed by UDP-glucuronate 4-epimerase: C770_GR4Chr1091.
4-Amino-5-hydroxymethyl-2-methylpyrimidine => 4-Amino-2-methyl-5-(phosphooxymethyl)pyrimidine. ATP + 4-Amino-5-hydroxymethyl-2-methylpyrimidine <=> ADP + 4-Amino-2-methyl-5-(phosphooxymethyl)pyrimidine (R03471, EC 2.7.1.49). Catalysed by hydroxymethylpyrimidine/phosphomethylpyrimidine kinase: C770_GR4pD0500.
Enzyme N6-(dihydrolipoyl)lysine <=> Enzyme N6-(lipoyl)lysine. Enzyme N6-(dihydrolipoyl)lysine + NAD+ <=> Enzyme N6-(lipoyl)lysine + NADH + H+ (R07618, EC 1.8.1.4). Catalysed by dihydrolipoyl dehydrogenase: C770_GR4Chr1470, C770_GR4Chr3065, C770_GR4Chr3185.
Pyridoxal <=> Pyridoxal phosphate. ATP + Pyridoxal <=> ADP + Pyridoxal phosphate (R00174, EC 2.7.1.35). Catalysed by pyridoxine kinase: C770_GR4Chr3410.
L-Methionine => S-Adenosyl-L-methionine. Orthophosphate + Diphosphate + S-Adenosyl-L-methionine <=> ATP + L-Methionine + H2O (R00177, EC 2.5.1.6). Catalysed by S-adenosylmethionine synthetase: C770_GR4Chr0420.
Nicotinamide => Nicotinate. Nicotinamide + H2O <=> Nicotinate + Ammonia (R01268, EC 3.5.1.19). Catalysed by nicotinamidase/pyrazinamidase: C770_GR4Chr0574.
Nicotinate => Nicotinate D-ribonucleotide. Nicotinate D-ribonucleotide + Diphosphate + ADP + Orthophosphate <=> Nicotinate + 5-Phospho-alpha-D-ribose 1-diphosphate + ATP + H2O + H+ (R01724, EC 6.3.4.21). Catalysed by nicotinate phosphoribosyltransferase: C770_GR4Chr0575.
Cob(I)alamin => Cobamide coenzyme. ATP + Cob(I)alamin <=> Triphosphate + Cobamide coenzyme (R01492, EC 2.5.1.17). Catalysed by cob(I)alamin adenosyltransferase: C770_GR4Chr2753; cob(I)alamin adenosyltransferase: C770_GR4Chr2011.
Pyridoxine <=> Pyridoxine phosphate. ATP + Pyridoxine <=> ADP + Pyridoxine phosphate (R01909, EC 2.7.1.35). Catalysed by pyridoxine kinase: C770_GR4Chr3410.
3-(4-Hydroxyphenyl)pyruvate => Homogentisate. 3-(4-Hydroxyphenyl)pyruvate + Oxygen <=> Homogentisate + CO2 (R02521, EC 1.13.11.27). Catalysed by 4-hydroxyphenylpyruvate dioxygenase: C770_GR4Chr3072.
L-Cysteine => [Enzyme]-S-sulfanylcysteine. [Enzyme]-cysteine + L-Cysteine <=> [Enzyme]-S-sulfanylcysteine + L-Alanine (R07460, EC 2.8.1.7). Catalysed by cysteine desulfurase: C770_GR4Chr1788.
Reduced FMN => Dimethylbenzimidazole. Reduced FMN + Oxygen <=> Dimethylbenzimidazole + D-Erythrose 4-phosphate + H2O (R09083, EC 1.13.11.79). Catalysed by 5,6-dimethylbenzimidazole synthase: C770_GR4Chr1896.
7,8-Dihydrobiopterin => Tetrahydrobiopterin. Tetrahydrobiopterin + NADP+ <=> 7,8-Dihydrobiopterin + NADPH + H+ (R11765, EC 1.5.1.3). Catalysed by dihydrofolate reductase: C770_GR4Chr2179.
THF-polyglutamate <=> THF-polyglutamate. ATP + THF-polyglutamate(n) + L-Glutamate <=> ADP + Orthophosphate + THF-polyglutamate(n+1) (R04241, EC 6.3.2.17). Catalysed by dihydrofolate synthase / folylpolyglutamate synthase: C770_GR4Chr0031.

[Other genes on the map]
C770_GR4pC0690: Putative lipid carrier protein [K24843]

[Modules complete in this genome]
Tetrahydrofolate biosynthesis, GTP => THF (M00126)
Adenine ribonucleotide biosynthesis, IMP => ADP,ATP (M00049)
Pyrimidine ribonucleotide biosynthesis, UMP => UDP/UTP,CDP/CTP (M00052)
C1-unit interconversion, prokaryotes (M00140)
NAD biosynthesis, aspartate => quinolinate => NAD (M00115)
Glutathione biosynthesis, glutamate => glutathione (M00118)
Coenzyme A biosynthesis, pantothenate => CoA (M00120)
Lipoic acid biosynthesis, plants and bacteria, octanoyl-ACP => dihydrolipoyl-E2/H (M00881)
Molybdenum cofactor biosynthesis, GTP => molybdenum cofactor (M00880)
Cobalamin biosynthesis, aerobic, uroporphyrinogen III => precorrin 2 => cobyrinate a,c-diamide (M00925)
